lipid remodeling, cold stress in an organism or community that the file does not name (part 2 of 3)
Subsystem of Model Exported from COBRA Toolbox (emilpaulitz/PCM), a genome-scale metabolic model of an organism or community that the file does not name. It holds 306 reactions and 2 genes.

reaction | equation | compartment | EC | gene rule | PMID
PES_pg152_EXP_2: phytyl ester synthase | [FA0705] CoA 18:3(9Z,12Z,15Z) [Linolenoyl-CoA] [chloroplastMembrane] + [GL0201] DG(18:3(9Z,12Z,15Z)/18:3(9Z,12Z,15Z)) [chloroplastMembrane] + 0.462465 prot_G00753 [chloroplast] => CoA [chloroplast] + [GL0301] TG(18:3(9Z,12Z,15Z)/18:3(9Z,12Z,15Z)/18:3(9Z,12Z,15Z)) [plastoglobuli] | several | 2.3.1.- | ATAre_6_3G35650 | -
PES_pg16_EXP_1: phytyl ester synthase | [FA0706] 16:0-acp [Hexadecanoyl-[acyl-carrier-protein]] [chloroplast] + [GL0201] DG(18:1(9Z)_18:2(9Z,12Z)) [chloroplastMembrane] + 0.459743 prot_G00400 [chloroplast] => holo-[acyl-carrier-protein] [chloroplast] + [GL0301] TG(16:0_18:1(9Z)_18:2(9Z,12Z)) [plastoglobuli] | several | 2.3.1.- | ATAre_6_1G50450 | -
PES_pg16_EXP_2: phytyl ester synthase | [FA0706] 16:0-acp [Hexadecanoyl-[acyl-carrier-protein]] [chloroplast] + [GL0201] DG(18:1(9Z)_18:2(9Z,12Z)) [chloroplastMembrane] + 0.462465 prot_G00753 [chloroplast] => holo-[acyl-carrier-protein] [chloroplast] + [GL0301] TG(16:0_18:1(9Z)_18:2(9Z,12Z)) [plastoglobuli] | several | 2.3.1.- | ATAre_6_3G35650 | -
PES_pg17_EXP_1: phytyl ester synthase | [FA0706] 16:0-acp [Hexadecanoyl-[acyl-carrier-protein]] [chloroplast] + [GL0201] DG(18:2(9Z,12Z)/18:2(9Z,12Z)) [chloroplastMembrane] + 0.459743 prot_G00400 [chloroplast] => holo-[acyl-carrier-protein] [chloroplast] + [GL0301] TG(18:2(9Z,12Z)/18:2(9Z,12Z)/16:0) [plastoglobuli] | several | 2.3.1.- | ATAre_6_1G50450 | -
PES_pg17_EXP_2: phytyl ester synthase | [FA0706] 16:0-acp [Hexadecanoyl-[acyl-carrier-protein]] [chloroplast] + [GL0201] DG(18:2(9Z,12Z)/18:2(9Z,12Z)) [chloroplastMembrane] + 0.462465 prot_G00753 [chloroplast] => holo-[acyl-carrier-protein] [chloroplast] + [GL0301] TG(18:2(9Z,12Z)/18:2(9Z,12Z)/16:0) [plastoglobuli] | several | 2.3.1.- | ATAre_6_3G35650 | -
PES_pg18_EXP_1: phytyl ester synthase | [FA0706] 16:0-acp [Hexadecanoyl-[acyl-carrier-protein]] [chloroplast] + [GL0201] DG(18:2(9Z,12Z)_18:3(9Z,12Z,15Z)) [chloroplastMembrane] + 0.459743 prot_G00400 [chloroplast] => holo-[acyl-carrier-protein] [chloroplast] + [GL0301] TG(16:0_18:2(9Z,12Z)_18:3(9Z,12Z,15Z)) [plastoglobuli] | several | 2.3.1.- | ATAre_6_1G50450 | -
PES_pg18_EXP_2: phytyl ester synthase | [FA0706] 16:0-acp [Hexadecanoyl-[acyl-carrier-protein]] [chloroplast] + [GL0201] DG(18:2(9Z,12Z)_18:3(9Z,12Z,15Z)) [chloroplastMembrane] + 0.462465 prot_G00753 [chloroplast] => holo-[acyl-carrier-protein] [chloroplast] + [GL0301] TG(16:0_18:2(9Z,12Z)_18:3(9Z,12Z,15Z)) [plastoglobuli] | several | 2.3.1.- | ATAre_6_3G35650 | -
PES_pg19_EXP_1: phytyl ester synthase | [FA0706] 16:0-acp [Hexadecanoyl-[acyl-carrier-protein]] [chloroplast] + [GL0201] DG(18:3(9Z,12Z,15Z)/18:3(9Z,12Z,15Z)) [chloroplastMembrane] + 0.459743 prot_G00400 [chloroplast] => holo-[acyl-carrier-protein] [chloroplast] + [GL0301] TG(16:0_18:3(9Z,12Z,15Z)_18:3(9Z,12Z,15Z)) [plastoglobuli] | several | 2.3.1.- | ATAre_6_1G50450 | -
PES_pg19_EXP_2: phytyl ester synthase | [FA0706] 16:0-acp [Hexadecanoyl-[acyl-carrier-protein]] [chloroplast] + [GL0201] DG(18:3(9Z,12Z,15Z)/18:3(9Z,12Z,15Z)) [chloroplastMembrane] + 0.462465 prot_G00753 [chloroplast] => holo-[acyl-carrier-protein] [chloroplast] + [GL0301] TG(16:0_18:3(9Z,12Z,15Z)_18:3(9Z,12Z,15Z)) [plastoglobuli] | several | 2.3.1.- | ATAre_6_3G35650 | -
PES_pg1_EXP_1: phytyl ester synthase | [FA0706] 16:0-acp [Hexadecanoyl-[acyl-carrier-protein]] [chloroplast] + [GL0201] DG(16:0/16:0) [chloroplastMembrane] + 0.459743 prot_G00400 [chloroplast] => holo-[acyl-carrier-protein] [chloroplast] + [GL0301] TG(16:0/16:0/16:0) [plastoglobuli] | several | 2.3.1.- | ATAre_6_1G50450 | -
PES_pg1_EXP_2: phytyl ester synthase | [FA0706] 16:0-acp [Hexadecanoyl-[acyl-carrier-protein]] [chloroplast] + [GL0201] DG(16:0/16:0) [chloroplastMembrane] + 0.462465 prot_G00753 [chloroplast] => holo-[acyl-carrier-protein] [chloroplast] + [GL0301] TG(16:0/16:0/16:0) [plastoglobuli] | several | 2.3.1.- | ATAre_6_3G35650 | -
PES_pg20_EXP_1: phytyl ester synthase | [FA0705] CoA 16:1(7Z) [cis-hexadec-7-enoyl-CoA] [chloroplastMembrane] + [GL0201] DG(16:0/16:0) [chloroplastMembrane] + 0.459743 prot_G00400 [chloroplast] => CoA [chloroplast] + [GL0301] TG(16:0_16:0_16:1(7Z)) [plastoglobuli] | several | 2.3.1.- | ATAre_6_1G50450 | -
PES_pg20_EXP_2: phytyl ester synthase | [FA0705] CoA 16:1(7Z) [cis-hexadec-7-enoyl-CoA] [chloroplastMembrane] + [GL0201] DG(16:0/16:0) [chloroplastMembrane] + 0.462465 prot_G00753 [chloroplast] => CoA [chloroplast] + [GL0301] TG(16:0_16:0_16:1(7Z)) [plastoglobuli] | several | 2.3.1.- | ATAre_6_3G35650 | -
PES_pg21_EXP_1: phytyl ester synthase | [FA0705] CoA 16:1(7Z) [cis-hexadec-7-enoyl-CoA] [chloroplastMembrane] + [GL0201] DG(16:1(7Z)_16:0) [chloroplastMembrane] + 0.459743 prot_G00400 [chloroplast] => CoA [chloroplast] + [GL0301] TG(16:0_16:1(7Z)_16:1(7Z)) [plastoglobuli] | several | 2.3.1.- | ATAre_6_1G50450 | -
PES_pg21_EXP_2: phytyl ester synthase | [FA0705] CoA 16:1(7Z) [cis-hexadec-7-enoyl-CoA] [chloroplastMembrane] + [GL0201] DG(16:1(7Z)_16:0) [chloroplastMembrane] + 0.462465 prot_G00753 [chloroplast] => CoA [chloroplast] + [GL0301] TG(16:0_16:1(7Z)_16:1(7Z)) [plastoglobuli] | several | 2.3.1.- | ATAre_6_3G35650 | -
PES_pg22_EXP_1: phytyl ester synthase | [FA0705] CoA 16:1(7Z) [cis-hexadec-7-enoyl-CoA] [chloroplastMembrane] + [GL0201] DG(16:1(7Z)/16:1(7Z)) [chloroplastMembrane] + 0.459743 prot_G00400 [chloroplast] => CoA [chloroplast] + [GL0301] TG(16:1(7Z)/16:1(7Z)/16:1(7Z)) [plastoglobuli] | several | 2.3.1.- | ATAre_6_1G50450 | -
PES_pg22_EXP_2: phytyl ester synthase | [FA0705] CoA 16:1(7Z) [cis-hexadec-7-enoyl-CoA] [chloroplastMembrane] + [GL0201] DG(16:1(7Z)/16:1(7Z)) [chloroplastMembrane] + 0.462465 prot_G00753 [chloroplast] => CoA [chloroplast] + [GL0301] TG(16:1(7Z)/16:1(7Z)/16:1(7Z)) [plastoglobuli] | several | 2.3.1.- | ATAre_6_3G35650 | -
PES_pg23_EXP_1: phytyl ester synthase | [FA0705] CoA 16:1(7Z) [cis-hexadec-7-enoyl-CoA] [chloroplastMembrane] + [GL0201] DG(16:1(7Z)_16:2(7Z,10Z)) [chloroplastMembrane] + 0.459743 prot_G00400 [chloroplast] => CoA [chloroplast] + [GL0301] TG(16:1(7Z)_16:1(7Z)_16:2(7Z,10Z)) [plastoglobuli] | several | 2.3.1.- | ATAre_6_1G50450 | -
PES_pg23_EXP_2: phytyl ester synthase | [FA0705] CoA 16:1(7Z) [cis-hexadec-7-enoyl-CoA] [chloroplastMembrane] + [GL0201] DG(16:1(7Z)_16:2(7Z,10Z)) [chloroplastMembrane] + 0.462465 prot_G00753 [chloroplast] => CoA [chloroplast] + [GL0301] TG(16:1(7Z)_16:1(7Z)_16:2(7Z,10Z)) [plastoglobuli] | several | 2.3.1.- | ATAre_6_3G35650 | -
PES_pg24_EXP_1: phytyl ester synthase | [FA0705] CoA 16:1(7Z) [cis-hexadec-7-enoyl-CoA] [chloroplastMembrane] + [GL0201] DG(16:2(7Z,10Z)/16:2(7Z,10Z)) [chloroplastMembrane] + 0.459743 prot_G00400 [chloroplast] => CoA [chloroplast] + [GL0301] TG(16:1(7Z)_16:2(7Z,10Z)_16:2(7Z,10Z)) [plastoglobuli] | several | 2.3.1.- | ATAre_6_1G50450 | -
PES_pg24_EXP_2: phytyl ester synthase | [FA0705] CoA 16:1(7Z) [cis-hexadec-7-enoyl-CoA] [chloroplastMembrane] + [GL0201] DG(16:2(7Z,10Z)/16:2(7Z,10Z)) [chloroplastMembrane] + 0.462465 prot_G00753 [chloroplast] => CoA [chloroplast] + [GL0301] TG(16:1(7Z)_16:2(7Z,10Z)_16:2(7Z,10Z)) [plastoglobuli] | several | 2.3.1.- | ATAre_6_3G35650 | -
PES_pg26_EXP_1: phytyl ester synthase | [FA0705] CoA 16:1(7Z) [cis-hexadec-7-enoyl-CoA] [chloroplastMembrane] + [GL0201] DG(18:1(9Z)/16:0), prokaryotic [chloroplastMembrane] + 0.459743 prot_G00400 [chloroplast] => CoA [chloroplast] + [GL0301] TG(16:0_16:1(7Z)_18:1(9Z)) [plastoglobuli] | several | 2.3.1.- | ATAre_6_1G50450 | -
PES_pg26_EXP_2: phytyl ester synthase | [FA0705] CoA 16:1(7Z) [cis-hexadec-7-enoyl-CoA] [chloroplastMembrane] + [GL0201] DG(18:1(9Z)/16:0), prokaryotic [chloroplastMembrane] + 0.462465 prot_G00753 [chloroplast] => CoA [chloroplast] + [GL0301] TG(16:0_16:1(7Z)_18:1(9Z)) [plastoglobuli] | several | 2.3.1.- | ATAre_6_3G35650 | -
PES_pg27_EXP_1: phytyl ester synthase | [FA0705] CoA 16:1(7Z) [cis-hexadec-7-enoyl-CoA] [chloroplastMembrane] + [GL0201] DG(18:1(9Z)/16:1(7Z)), prokaryotic [chloroplastMembrane] + 0.459743 prot_G00400 [chloroplast] => CoA [chloroplast] + [GL0301] TG(16:1(7Z)_16:1(7Z)_18:1(9Z)) [plastoglobuli] | several | 2.3.1.- | ATAre_6_1G50450 | -
PES_pg27_EXP_2: phytyl ester synthase | [FA0705] CoA 16:1(7Z) [cis-hexadec-7-enoyl-CoA] [chloroplastMembrane] + [GL0201] DG(18:1(9Z)/16:1(7Z)), prokaryotic [chloroplastMembrane] + 0.462465 prot_G00753 [chloroplast] => CoA [chloroplast] + [GL0301] TG(16:1(7Z)_16:1(7Z)_18:1(9Z)) [plastoglobuli] | several | 2.3.1.- | ATAre_6_3G35650 | -
PES_pg28_EXP_1: phytyl ester synthase | [FA0705] CoA 16:1(7Z) [cis-hexadec-7-enoyl-CoA] [chloroplastMembrane] + [GL0201] DG(16:0/18:3(9Z,12Z,15Z)), eukaryotic [chloroplastMembrane] + 0.459743 prot_G00400 [chloroplast] => CoA [chloroplast] + [GL0301] TG(16:0_16:1(7Z)_18:3(9Z,12Z,15Z)) [plastoglobuli] | several | 2.3.1.- | ATAre_6_1G50450 | -
PES_pg28_EXP_2: phytyl ester synthase | [FA0705] CoA 16:1(7Z) [cis-hexadec-7-enoyl-CoA] [chloroplastMembrane] + [GL0201] DG(16:0/18:3(9Z,12Z,15Z)), eukaryotic [chloroplastMembrane] + 0.462465 prot_G00753 [chloroplast] => CoA [chloroplast] + [GL0301] TG(16:0_16:1(7Z)_18:3(9Z,12Z,15Z)) [plastoglobuli] | several | 2.3.1.- | ATAre_6_3G35650 | -
PES_pg29_EXP_1: phytyl ester synthase | [FA0705] CoA 16:1(7Z) [cis-hexadec-7-enoyl-CoA] [chloroplastMembrane] + [GL0201] DG(18:1(9Z)/16:2(7Z,10Z)), prokaryotic [chloroplastMembrane] + 0.459743 prot_G00400 [chloroplast] => CoA [chloroplast] + [GL0301] TG(16:1(7Z)_16:2(7Z,10Z)_18:1(9Z)) [plastoglobuli] | several | 2.3.1.- | ATAre_6_1G50450 | -
PES_pg29_EXP_2: phytyl ester synthase | [FA0705] CoA 16:1(7Z) [cis-hexadec-7-enoyl-CoA] [chloroplastMembrane] + [GL0201] DG(18:1(9Z)/16:2(7Z,10Z)), prokaryotic [chloroplastMembrane] + 0.462465 prot_G00753 [chloroplast] => CoA [chloroplast] + [GL0301] TG(16:1(7Z)_16:2(7Z,10Z)_18:1(9Z)) [plastoglobuli] | several | 2.3.1.- | ATAre_6_3G35650 | -
PES_pg2_EXP_1: phytyl ester synthase | [FA0706] 16:0-acp [Hexadecanoyl-[acyl-carrier-protein]] [chloroplast] + [GL0201] DG(16:1(7Z)_16:0) [chloroplastMembrane] + 0.459743 prot_G00400 [chloroplast] => holo-[acyl-carrier-protein] [chloroplast] + [GL0301] TG(16:0_16:0_16:1(7Z)) [plastoglobuli] | several | 2.3.1.- | ATAre_6_1G50450 | -
PES_pg2_EXP_2: phytyl ester synthase | [FA0706] 16:0-acp [Hexadecanoyl-[acyl-carrier-protein]] [chloroplast] + [GL0201] DG(16:1(7Z)_16:0) [chloroplastMembrane] + 0.462465 prot_G00753 [chloroplast] => holo-[acyl-carrier-protein] [chloroplast] + [GL0301] TG(16:0_16:0_16:1(7Z)) [plastoglobuli] | several | 2.3.1.- | ATAre_6_3G35650 | -
PES_pg30_EXP_1: phytyl ester synthase | [FA0705] CoA 16:1(7Z) [cis-hexadec-7-enoyl-CoA] [chloroplastMembrane] + [GL0201] DG(18:2(9Z,12Z)/16:1(7Z)), prokaryotic [chloroplastMembrane] + 0.459743 prot_G00400 [chloroplast] => CoA [chloroplast] + [GL0301] TG(16:1(7Z)_16:1(7Z)_18:2(9Z,12Z)) [plastoglobuli] | several | 2.3.1.- | ATAre_6_1G50450 | -
PES_pg30_EXP_2: phytyl ester synthase | [FA0705] CoA 16:1(7Z) [cis-hexadec-7-enoyl-CoA] [chloroplastMembrane] + [GL0201] DG(18:2(9Z,12Z)/16:1(7Z)), prokaryotic [chloroplastMembrane] + 0.462465 prot_G00753 [chloroplast] => CoA [chloroplast] + [GL0301] TG(16:1(7Z)_16:1(7Z)_18:2(9Z,12Z)) [plastoglobuli] | several | 2.3.1.- | ATAre_6_3G35650 | -
PES_pg31_EXP_1: phytyl ester synthase | [FA0705] CoA 16:1(7Z) [cis-hexadec-7-enoyl-CoA] [chloroplastMembrane] + [GL0201] DG(18:2(9Z,12Z)/16:2(7Z,10Z)), prokaryotic [chloroplastMembrane] + 0.459743 prot_G00400 [chloroplast] => CoA [chloroplast] + [GL0301] TG(16:1(7Z)_16:2(7Z,10Z)_18:2(9Z,12Z)) [plastoglobuli] | several | 2.3.1.- | ATAre_6_1G50450 | -
PES_pg31_EXP_2: phytyl ester synthase | [FA0705] CoA 16:1(7Z) [cis-hexadec-7-enoyl-CoA] [chloroplastMembrane] + [GL0201] DG(18:2(9Z,12Z)/16:2(7Z,10Z)), prokaryotic [chloroplastMembrane] + 0.462465 prot_G00753 [chloroplast] => CoA [chloroplast] + [GL0301] TG(16:1(7Z)_16:2(7Z,10Z)_18:2(9Z,12Z)) [plastoglobuli] | several | 2.3.1.- | ATAre_6_3G35650 | -
PES_pg32_EXP_1: phytyl ester synthase | [FA0705] CoA 16:1(7Z) [cis-hexadec-7-enoyl-CoA] [chloroplastMembrane] + [GL0201] DG(18:2(9Z,12Z)/16:3(7Z,10Z,13Z)), prokaryotic [chloroplastMembrane] + 0.459743 prot_G00400 [chloroplast] => CoA [chloroplast] + [GL0301] TG(16:1(7Z)_16:3(7Z,10Z,13Z)_18:2(9Z,12Z)) [plastoglobuli] | several | 2.3.1.- | ATAre_6_1G50450 | -
PES_pg32_EXP_2: phytyl ester synthase | [FA0705] CoA 16:1(7Z) [cis-hexadec-7-enoyl-CoA] [chloroplastMembrane] + [GL0201] DG(18:2(9Z,12Z)/16:3(7Z,10Z,13Z)), prokaryotic [chloroplastMembrane] + 0.462465 prot_G00753 [chloroplast] => CoA [chloroplast] + [GL0301] TG(16:1(7Z)_16:3(7Z,10Z,13Z)_18:2(9Z,12Z)) [plastoglobuli] | several | 2.3.1.- | ATAre_6_3G35650 | -
PES_pg33_EXP_1: phytyl ester synthase | [FA0705] CoA 16:1(7Z) [cis-hexadec-7-enoyl-CoA] [chloroplastMembrane] + [GL0201] DG(18:3(9Z,12Z,15Z)/16:2(7Z,10Z)), prokaryotic [chloroplastMembrane] + 0.459743 prot_G00400 [chloroplast] => CoA [chloroplast] + [GL0301] TG(16:1(7Z)_16:2(7Z,10Z)_18:3(9Z,12Z,15Z)) [plastoglobuli] | several | 2.3.1.- | ATAre_6_1G50450 | -
PES_pg33_EXP_2: phytyl ester synthase | [FA0705] CoA 16:1(7Z) [cis-hexadec-7-enoyl-CoA] [chloroplastMembrane] + [GL0201] DG(18:3(9Z,12Z,15Z)/16:2(7Z,10Z)), prokaryotic [chloroplastMembrane] + 0.462465 prot_G00753 [chloroplast] => CoA [chloroplast] + [GL0301] TG(16:1(7Z)_16:2(7Z,10Z)_18:3(9Z,12Z,15Z)) [plastoglobuli] | several | 2.3.1.- | ATAre_6_3G35650 | -
PES_pg35_EXP_1: phytyl ester synthase | [FA0705] CoA 16:1(7Z) [cis-hexadec-7-enoyl-CoA] [chloroplastMembrane] + [GL0201] DG(18:1(9Z)_18:2(9Z,12Z)) [chloroplastMembrane] + 0.459743 prot_G00400 [chloroplast] => CoA [chloroplast] + [GL0301] TG(16:1(7Z)_18:1(9Z)_18:2(9Z,12Z)) [plastoglobuli] | several | 2.3.1.- | ATAre_6_1G50450 | -
PES_pg35_EXP_2: phytyl ester synthase | [FA0705] CoA 16:1(7Z) [cis-hexadec-7-enoyl-CoA] [chloroplastMembrane] + [GL0201] DG(18:1(9Z)_18:2(9Z,12Z)) [chloroplastMembrane] + 0.462465 prot_G00753 [chloroplast] => CoA [chloroplast] + [GL0301] TG(16:1(7Z)_18:1(9Z)_18:2(9Z,12Z)) [plastoglobuli] | several | 2.3.1.- | ATAre_6_3G35650 | -
PES_pg36_EXP_1: phytyl ester synthase | [FA0705] CoA 16:1(7Z) [cis-hexadec-7-enoyl-CoA] [chloroplastMembrane] + [GL0201] DG(18:2(9Z,12Z)/18:2(9Z,12Z)) [chloroplastMembrane] + 0.459743 prot_G00400 [chloroplast] => CoA [chloroplast] + [GL0301] TG(16:1(7Z)_18:2(9Z,12Z)_18:2(9Z,12Z)) [plastoglobuli] | several | 2.3.1.- | ATAre_6_1G50450 | -
PES_pg36_EXP_2: phytyl ester synthase | [FA0705] CoA 16:1(7Z) [cis-hexadec-7-enoyl-CoA] [chloroplastMembrane] + [GL0201] DG(18:2(9Z,12Z)/18:2(9Z,12Z)) [chloroplastMembrane] + 0.462465 prot_G00753 [chloroplast] => CoA [chloroplast] + [GL0301] TG(16:1(7Z)_18:2(9Z,12Z)_18:2(9Z,12Z)) [plastoglobuli] | several | 2.3.1.- | ATAre_6_3G35650 | -
PES_pg37_EXP_1: phytyl ester synthase | [FA0705] CoA 16:1(7Z) [cis-hexadec-7-enoyl-CoA] [chloroplastMembrane] + [GL0201] DG(18:2(9Z,12Z)_18:3(9Z,12Z,15Z)) [chloroplastMembrane] + 0.459743 prot_G00400 [chloroplast] => CoA [chloroplast] + [GL0301] TG(16:1(7Z)_18:2(9Z,12Z)_18:3(9Z,12Z,15Z)) [plastoglobuli] | several | 2.3.1.- | ATAre_6_1G50450 | -
PES_pg37_EXP_2: phytyl ester synthase | [FA0705] CoA 16:1(7Z) [cis-hexadec-7-enoyl-CoA] [chloroplastMembrane] + [GL0201] DG(18:2(9Z,12Z)_18:3(9Z,12Z,15Z)) [chloroplastMembrane] + 0.462465 prot_G00753 [chloroplast] => CoA [chloroplast] + [GL0301] TG(16:1(7Z)_18:2(9Z,12Z)_18:3(9Z,12Z,15Z)) [plastoglobuli] | several | 2.3.1.- | ATAre_6_3G35650 | -
PES_pg38_EXP_1: phytyl ester synthase | [FA0705] CoA 16:1(7Z) [cis-hexadec-7-enoyl-CoA] [chloroplastMembrane] + [GL0201] DG(18:3(9Z,12Z,15Z)/18:3(9Z,12Z,15Z)) [chloroplastMembrane] + 0.459743 prot_G00400 [chloroplast] => CoA [chloroplast] + [GL0301] TG(18:3(9Z,12Z,15Z)/18:3(9Z,12Z,15Z)/16:1(7Z)) [plastoglobuli] | several | 2.3.1.- | ATAre_6_1G50450 | -
PES_pg38_EXP_2: phytyl ester synthase | [FA0705] CoA 16:1(7Z) [cis-hexadec-7-enoyl-CoA] [chloroplastMembrane] + [GL0201] DG(18:3(9Z,12Z,15Z)/18:3(9Z,12Z,15Z)) [chloroplastMembrane] + 0.462465 prot_G00753 [chloroplast] => CoA [chloroplast] + [GL0301] TG(18:3(9Z,12Z,15Z)/18:3(9Z,12Z,15Z)/16:1(7Z)) [plastoglobuli] | several | 2.3.1.- | ATAre_6_3G35650 | -
PES_pg39_EXP_1: phytyl ester synthase | [FA0705] CoA 16:2(7Z,10Z) [(7Z,10Z)-Hexadecadienoyl-CoA] [chloroplastMembrane] + [GL0201] DG(16:0/16:0) [chloroplastMembrane] + 0.459743 prot_G00400 [chloroplast] => CoA [chloroplast] + [GL0301] TG(16:0/16:0/16:2(7Z,10Z)) [plastoglobuli] | several | 2.3.1.- | ATAre_6_1G50450 | -
PES_pg39_EXP_2: phytyl ester synthase | [FA0705] CoA 16:2(7Z,10Z) [(7Z,10Z)-Hexadecadienoyl-CoA] [chloroplastMembrane] + [GL0201] DG(16:0/16:0) [chloroplastMembrane] + 0.462465 prot_G00753 [chloroplast] => CoA [chloroplast] + [GL0301] TG(16:0/16:0/16:2(7Z,10Z)) [plastoglobuli] | several | 2.3.1.- | ATAre_6_3G35650 | -
PES_pg3_EXP_1: phytyl ester synthase | [FA0706] 16:0-acp [Hexadecanoyl-[acyl-carrier-protein]] [chloroplast] + [GL0201] DG(16:1(7Z)/16:1(7Z)) [chloroplastMembrane] + 0.459743 prot_G00400 [chloroplast] => holo-[acyl-carrier-protein] [chloroplast] + [GL0301] TG(16:0_16:1(7Z)_16:1(7Z)) [plastoglobuli] | several | 2.3.1.- | ATAre_6_1G50450 | -
PES_pg3_EXP_2: phytyl ester synthase | [FA0706] 16:0-acp [Hexadecanoyl-[acyl-carrier-protein]] [chloroplast] + [GL0201] DG(16:1(7Z)/16:1(7Z)) [chloroplastMembrane] + 0.462465 prot_G00753 [chloroplast] => holo-[acyl-carrier-protein] [chloroplast] + [GL0301] TG(16:0_16:1(7Z)_16:1(7Z)) [plastoglobuli] | several | 2.3.1.- | ATAre_6_3G35650 | -
PES_pg40_EXP_1: phytyl ester synthase | [FA0705] CoA 16:2(7Z,10Z) [(7Z,10Z)-Hexadecadienoyl-CoA] [chloroplastMembrane] + [GL0201] DG(16:1(7Z)_16:0) [chloroplastMembrane] + 0.459743 prot_G00400 [chloroplast] => CoA [chloroplast] + [GL0301] TG(16:0_16:1(7Z)_16:2(7Z,10Z)) [plastoglobuli] | several | 2.3.1.- | ATAre_6_1G50450 | -
PES_pg40_EXP_2: phytyl ester synthase | [FA0705] CoA 16:2(7Z,10Z) [(7Z,10Z)-Hexadecadienoyl-CoA] [chloroplastMembrane] + [GL0201] DG(16:1(7Z)_16:0) [chloroplastMembrane] + 0.462465 prot_G00753 [chloroplast] => CoA [chloroplast] + [GL0301] TG(16:0_16:1(7Z)_16:2(7Z,10Z)) [plastoglobuli] | several | 2.3.1.- | ATAre_6_3G35650 | -
PES_pg41_EXP_1: phytyl ester synthase | [FA0705] CoA 16:2(7Z,10Z) [(7Z,10Z)-Hexadecadienoyl-CoA] [chloroplastMembrane] + [GL0201] DG(16:1(7Z)/16:1(7Z)) [chloroplastMembrane] + 0.459743 prot_G00400 [chloroplast] => CoA [chloroplast] + [GL0301] TG(16:1(7Z)_16:1(7Z)_16:2(7Z,10Z)) [plastoglobuli] | several | 2.3.1.- | ATAre_6_1G50450 | -
PES_pg41_EXP_2: phytyl ester synthase | [FA0705] CoA 16:2(7Z,10Z) [(7Z,10Z)-Hexadecadienoyl-CoA] [chloroplastMembrane] + [GL0201] DG(16:1(7Z)/16:1(7Z)) [chloroplastMembrane] + 0.462465 prot_G00753 [chloroplast] => CoA [chloroplast] + [GL0301] TG(16:1(7Z)_16:1(7Z)_16:2(7Z,10Z)) [plastoglobuli] | several | 2.3.1.- | ATAre_6_3G35650 | -
PES_pg42_EXP_1: phytyl ester synthase | [FA0705] CoA 16:2(7Z,10Z) [(7Z,10Z)-Hexadecadienoyl-CoA] [chloroplastMembrane] + [GL0201] DG(16:1(7Z)_16:2(7Z,10Z)) [chloroplastMembrane] + 0.459743 prot_G00400 [chloroplast] => CoA [chloroplast] + [GL0301] TG(16:1(7Z)_16:2(7Z,10Z)_16:2(7Z,10Z)) [plastoglobuli] | several | 2.3.1.- | ATAre_6_1G50450 | -
PES_pg42_EXP_2: phytyl ester synthase | [FA0705] CoA 16:2(7Z,10Z) [(7Z,10Z)-Hexadecadienoyl-CoA] [chloroplastMembrane] + [GL0201] DG(16:1(7Z)_16:2(7Z,10Z)) [chloroplastMembrane] + 0.462465 prot_G00753 [chloroplast] => CoA [chloroplast] + [GL0301] TG(16:1(7Z)_16:2(7Z,10Z)_16:2(7Z,10Z)) [plastoglobuli] | several | 2.3.1.- | ATAre_6_3G35650 | -
PES_pg43_EXP_1: phytyl ester synthase | [FA0705] CoA 16:2(7Z,10Z) [(7Z,10Z)-Hexadecadienoyl-CoA] [chloroplastMembrane] + [GL0201] DG(16:2(7Z,10Z)/16:2(7Z,10Z)) [chloroplastMembrane] + 0.459743 prot_G00400 [chloroplast] => CoA [chloroplast] + [GL0301] TG(16:2(7Z,10Z)/16:2(7Z,10Z)/16:2(7Z,10Z)) [plastoglobuli] | several | 2.3.1.- | ATAre_6_1G50450 | -
PES_pg43_EXP_2: phytyl ester synthase | [FA0705] CoA 16:2(7Z,10Z) [(7Z,10Z)-Hexadecadienoyl-CoA] [chloroplastMembrane] + [GL0201] DG(16:2(7Z,10Z)/16:2(7Z,10Z)) [chloroplastMembrane] + 0.462465 prot_G00753 [chloroplast] => CoA [chloroplast] + [GL0301] TG(16:2(7Z,10Z)/16:2(7Z,10Z)/16:2(7Z,10Z)) [plastoglobuli] | several | 2.3.1.- | ATAre_6_3G35650 | -
PES_pg45_EXP_1: phytyl ester synthase | [FA0705] CoA 16:2(7Z,10Z) [(7Z,10Z)-Hexadecadienoyl-CoA] [chloroplastMembrane] + [GL0201] DG(18:1(9Z)/16:0), prokaryotic [chloroplastMembrane] + 0.459743 prot_G00400 [chloroplast] => CoA [chloroplast] + [GL0301] TG(16:0_16:2(7Z,10Z)_18:1(9Z)) [plastoglobuli] | several | 2.3.1.- | ATAre_6_1G50450 | -
PES_pg45_EXP_2: phytyl ester synthase | [FA0705] CoA 16:2(7Z,10Z) [(7Z,10Z)-Hexadecadienoyl-CoA] [chloroplastMembrane] + [GL0201] DG(18:1(9Z)/16:0), prokaryotic [chloroplastMembrane] + 0.462465 prot_G00753 [chloroplast] => CoA [chloroplast] + [GL0301] TG(16:0_16:2(7Z,10Z)_18:1(9Z)) [plastoglobuli] | several | 2.3.1.- | ATAre_6_3G35650 | -
PES_pg46_EXP_1: phytyl ester synthase | [FA0705] CoA 16:2(7Z,10Z) [(7Z,10Z)-Hexadecadienoyl-CoA] [chloroplastMembrane] + [GL0201] DG(18:1(9Z)/16:1(7Z)), prokaryotic [chloroplastMembrane] + 0.459743 prot_G00400 [chloroplast] => CoA [chloroplast] + [GL0301] TG(16:1(7Z)_16:2(7Z,10Z)_18:1(9Z)) [plastoglobuli] | several | 2.3.1.- | ATAre_6_1G50450 | -
PES_pg46_EXP_2: phytyl ester synthase | [FA0705] CoA 16:2(7Z,10Z) [(7Z,10Z)-Hexadecadienoyl-CoA] [chloroplastMembrane] + [GL0201] DG(18:1(9Z)/16:1(7Z)), prokaryotic [chloroplastMembrane] + 0.462465 prot_G00753 [chloroplast] => CoA [chloroplast] + [GL0301] TG(16:1(7Z)_16:2(7Z,10Z)_18:1(9Z)) [plastoglobuli] | several | 2.3.1.- | ATAre_6_3G35650 | -
PES_pg47_EXP_1: phytyl ester synthase | [FA0705] CoA 16:2(7Z,10Z) [(7Z,10Z)-Hexadecadienoyl-CoA] [chloroplastMembrane] + [GL0201] DG(16:0/18:3(9Z,12Z,15Z)), eukaryotic [chloroplastMembrane] + 0.459743 prot_G00400 [chloroplast] => CoA [chloroplast] + [GL0301] TG(16:0_16:2(7Z,10Z)_18:3(9Z,12Z,15Z)) [plastoglobuli] | several | 2.3.1.- | ATAre_6_1G50450 | -
PES_pg47_EXP_2: phytyl ester synthase | [FA0705] CoA 16:2(7Z,10Z) [(7Z,10Z)-Hexadecadienoyl-CoA] [chloroplastMembrane] + [GL0201] DG(16:0/18:3(9Z,12Z,15Z)), eukaryotic [chloroplastMembrane] + 0.462465 prot_G00753 [chloroplast] => CoA [chloroplast] + [GL0301] TG(16:0_16:2(7Z,10Z)_18:3(9Z,12Z,15Z)) [plastoglobuli] | several | 2.3.1.- | ATAre_6_3G35650 | -
PES_pg48_EXP_1: phytyl ester synthase | [FA0705] CoA 16:2(7Z,10Z) [(7Z,10Z)-Hexadecadienoyl-CoA] [chloroplastMembrane] + [GL0201] DG(18:1(9Z)/16:2(7Z,10Z)), prokaryotic [chloroplastMembrane] + 0.459743 prot_G00400 [chloroplast] => CoA [chloroplast] + [GL0301] TG(16:2(7Z,10Z)_16:2(7Z,10Z)_18:1(9Z)) [plastoglobuli] | several | 2.3.1.- | ATAre_6_1G50450 | -
PES_pg48_EXP_2: phytyl ester synthase | [FA0705] CoA 16:2(7Z,10Z) [(7Z,10Z)-Hexadecadienoyl-CoA] [chloroplastMembrane] + [GL0201] DG(18:1(9Z)/16:2(7Z,10Z)), prokaryotic [chloroplastMembrane] + 0.462465 prot_G00753 [chloroplast] => CoA [chloroplast] + [GL0301] TG(16:2(7Z,10Z)_16:2(7Z,10Z)_18:1(9Z)) [plastoglobuli] | several | 2.3.1.- | ATAre_6_3G35650 | -
PES_pg49_EXP_1: phytyl ester synthase | [FA0705] CoA 16:2(7Z,10Z) [(7Z,10Z)-Hexadecadienoyl-CoA] [chloroplastMembrane] + [GL0201] DG(18:2(9Z,12Z)/16:1(7Z)), prokaryotic [chloroplastMembrane] + 0.459743 prot_G00400 [chloroplast] => CoA [chloroplast] + [GL0301] TG(16:1(7Z)_16:2(7Z,10Z)_18:2(9Z,12Z)) [plastoglobuli] | several | 2.3.1.- | ATAre_6_1G50450 | -
PES_pg49_EXP_2: phytyl ester synthase | [FA0705] CoA 16:2(7Z,10Z) [(7Z,10Z)-Hexadecadienoyl-CoA] [chloroplastMembrane] + [GL0201] DG(18:2(9Z,12Z)/16:1(7Z)), prokaryotic [chloroplastMembrane] + 0.462465 prot_G00753 [chloroplast] => CoA [chloroplast] + [GL0301] TG(16:1(7Z)_16:2(7Z,10Z)_18:2(9Z,12Z)) [plastoglobuli] | several | 2.3.1.- | ATAre_6_3G35650 | -
PES_pg4_EXP_1: phytyl ester synthase | [FA0706] 16:0-acp [Hexadecanoyl-[acyl-carrier-protein]] [chloroplast] + [GL0201] DG(16:1(7Z)_16:2(7Z,10Z)) [chloroplastMembrane] + 0.459743 prot_G00400 [chloroplast] => holo-[acyl-carrier-protein] [chloroplast] + [GL0301] TG(16:0_16:1(7Z)_16:2(7Z,10Z)) [plastoglobuli] | several | 2.3.1.- | ATAre_6_1G50450 | -
PES_pg4_EXP_2: phytyl ester synthase | [FA0706] 16:0-acp [Hexadecanoyl-[acyl-carrier-protein]] [chloroplast] + [GL0201] DG(16:1(7Z)_16:2(7Z,10Z)) [chloroplastMembrane] + 0.462465 prot_G00753 [chloroplast] => holo-[acyl-carrier-protein] [chloroplast] + [GL0301] TG(16:0_16:1(7Z)_16:2(7Z,10Z)) [plastoglobuli] | several | 2.3.1.- | ATAre_6_3G35650 | -
PES_pg50_EXP_1: phytyl ester synthase | [FA0705] CoA 16:2(7Z,10Z) [(7Z,10Z)-Hexadecadienoyl-CoA] [chloroplastMembrane] + [GL0201] DG(18:2(9Z,12Z)/16:2(7Z,10Z)), prokaryotic [chloroplastMembrane] + 0.459743 prot_G00400 [chloroplast] => CoA [chloroplast] + [GL0301] TG(16:2(7Z,10Z)_16:2(7Z,10Z)_18:2(9Z,12Z)) [plastoglobuli] | several | 2.3.1.- | ATAre_6_1G50450 | -
PES_pg50_EXP_2: phytyl ester synthase | [FA0705] CoA 16:2(7Z,10Z) [(7Z,10Z)-Hexadecadienoyl-CoA] [chloroplastMembrane] + [GL0201] DG(18:2(9Z,12Z)/16:2(7Z,10Z)), prokaryotic [chloroplastMembrane] + 0.462465 prot_G00753 [chloroplast] => CoA [chloroplast] + [GL0301] TG(16:2(7Z,10Z)_16:2(7Z,10Z)_18:2(9Z,12Z)) [plastoglobuli] | several | 2.3.1.- | ATAre_6_3G35650 | -
PES_pg51_EXP_1: phytyl ester synthase | [FA0705] CoA 16:2(7Z,10Z) [(7Z,10Z)-Hexadecadienoyl-CoA] [chloroplastMembrane] + [GL0201] DG(18:2(9Z,12Z)/16:3(7Z,10Z,13Z)), prokaryotic [chloroplastMembrane] + 0.459743 prot_G00400 [chloroplast] => CoA [chloroplast] + [GL0301] TG(16:2(7Z,10Z)_16:3(7Z,10Z,13Z)_18:2(9Z,12Z)) [plastoglobuli] | several | 2.3.1.- | ATAre_6_1G50450 | -
PES_pg51_EXP_2: phytyl ester synthase | [FA0705] CoA 16:2(7Z,10Z) [(7Z,10Z)-Hexadecadienoyl-CoA] [chloroplastMembrane] + [GL0201] DG(18:2(9Z,12Z)/16:3(7Z,10Z,13Z)), prokaryotic [chloroplastMembrane] + 0.462465 prot_G00753 [chloroplast] => CoA [chloroplast] + [GL0301] TG(16:2(7Z,10Z)_16:3(7Z,10Z,13Z)_18:2(9Z,12Z)) [plastoglobuli] | several | 2.3.1.- | ATAre_6_3G35650 | -
PES_pg52_EXP_1: phytyl ester synthase | [FA0705] CoA 16:2(7Z,10Z) [(7Z,10Z)-Hexadecadienoyl-CoA] [chloroplastMembrane] + [GL0201] DG(18:3(9Z,12Z,15Z)/16:2(7Z,10Z)), prokaryotic [chloroplastMembrane] + 0.459743 prot_G00400 [chloroplast] => CoA [chloroplast] + [GL0301] TG(16:2(7Z,10Z)_16:2(7Z,10Z)_18:3(9Z,12Z,15Z)) [plastoglobuli] | several | 2.3.1.- | ATAre_6_1G50450 | -
PES_pg52_EXP_2: phytyl ester synthase | [FA0705] CoA 16:2(7Z,10Z) [(7Z,10Z)-Hexadecadienoyl-CoA] [chloroplastMembrane] + [GL0201] DG(18:3(9Z,12Z,15Z)/16:2(7Z,10Z)), prokaryotic [chloroplastMembrane] + 0.462465 prot_G00753 [chloroplast] => CoA [chloroplast] + [GL0301] TG(16:2(7Z,10Z)_16:2(7Z,10Z)_18:3(9Z,12Z,15Z)) [plastoglobuli] | several | 2.3.1.- | ATAre_6_3G35650 | -
PES_pg54_EXP_1: phytyl ester synthase | [FA0705] CoA 16:2(7Z,10Z) [(7Z,10Z)-Hexadecadienoyl-CoA] [chloroplastMembrane] + [GL0201] DG(18:1(9Z)_18:2(9Z,12Z)) [chloroplastMembrane] + 0.459743 prot_G00400 [chloroplast] => CoA [chloroplast] + [GL0301] TG(16:2(7Z,10Z)_18:1(9Z)_18:2(9Z,12Z)) [plastoglobuli] | several | 2.3.1.- | ATAre_6_1G50450 | -
PES_pg54_EXP_2: phytyl ester synthase | [FA0705] CoA 16:2(7Z,10Z) [(7Z,10Z)-Hexadecadienoyl-CoA] [chloroplastMembrane] + [GL0201] DG(18:1(9Z)_18:2(9Z,12Z)) [chloroplastMembrane] + 0.462465 prot_G00753 [chloroplast] => CoA [chloroplast] + [GL0301] TG(16:2(7Z,10Z)_18:1(9Z)_18:2(9Z,12Z)) [plastoglobuli] | several | 2.3.1.- | ATAre_6_3G35650 | -
PES_pg55_EXP_1: phytyl ester synthase | [FA0705] CoA 16:2(7Z,10Z) [(7Z,10Z)-Hexadecadienoyl-CoA] [chloroplastMembrane] + [GL0201] DG(18:2(9Z,12Z)/18:2(9Z,12Z)) [chloroplastMembrane] + 0.459743 prot_G00400 [chloroplast] => CoA [chloroplast] + [GL0301] TG(16:2(7Z,10Z)_18:2(9Z,12Z)_18:2(9Z,12Z)) [plastoglobuli] | several | 2.3.1.- | ATAre_6_1G50450 | -
PES_pg55_EXP_2: phytyl ester synthase | [FA0705] CoA 16:2(7Z,10Z) [(7Z,10Z)-Hexadecadienoyl-CoA] [chloroplastMembrane] + [GL0201] DG(18:2(9Z,12Z)/18:2(9Z,12Z)) [chloroplastMembrane] + 0.462465 prot_G00753 [chloroplast] => CoA [chloroplast] + [GL0301] TG(16:2(7Z,10Z)_18:2(9Z,12Z)_18:2(9Z,12Z)) [plastoglobuli] | several | 2.3.1.- | ATAre_6_3G35650 | -
PES_pg56_EXP_1: phytyl ester synthase | [FA0705] CoA 16:2(7Z,10Z) [(7Z,10Z)-Hexadecadienoyl-CoA] [chloroplastMembrane] + [GL0201] DG(18:2(9Z,12Z)_18:3(9Z,12Z,15Z)) [chloroplastMembrane] + 0.459743 prot_G00400 [chloroplast] => CoA [chloroplast] + [GL0301] TG(16:2(7Z,10Z)_18:2(9Z,12Z)_18:3(9Z,12Z,15Z)) [plastoglobuli] | several | 2.3.1.- | ATAre_6_1G50450 | -
PES_pg56_EXP_2: phytyl ester synthase | [FA0705] CoA 16:2(7Z,10Z) [(7Z,10Z)-Hexadecadienoyl-CoA] [chloroplastMembrane] + [GL0201] DG(18:2(9Z,12Z)_18:3(9Z,12Z,15Z)) [chloroplastMembrane] + 0.462465 prot_G00753 [chloroplast] => CoA [chloroplast] + [GL0301] TG(16:2(7Z,10Z)_18:2(9Z,12Z)_18:3(9Z,12Z,15Z)) [plastoglobuli] | several | 2.3.1.- | ATAre_6_3G35650 | -
PES_pg57_EXP_1: phytyl ester synthase | [FA0705] CoA 16:2(7Z,10Z) [(7Z,10Z)-Hexadecadienoyl-CoA] [chloroplastMembrane] + [GL0201] DG(18:3(9Z,12Z,15Z)/18:3(9Z,12Z,15Z)) [chloroplastMembrane] + 0.459743 prot_G00400 [chloroplast] => CoA [chloroplast] + [GL0301] TG(16:2(7Z,10Z)_18:3(9Z,12Z,15Z)_18:3(9Z,12Z,15Z)) [plastoglobuli] | several | 2.3.1.- | ATAre_6_1G50450 | -
PES_pg57_EXP_2: phytyl ester synthase | [FA0705] CoA 16:2(7Z,10Z) [(7Z,10Z)-Hexadecadienoyl-CoA] [chloroplastMembrane] + [GL0201] DG(18:3(9Z,12Z,15Z)/18:3(9Z,12Z,15Z)) [chloroplastMembrane] + 0.462465 prot_G00753 [chloroplast] => CoA [chloroplast] + [GL0301] TG(16:2(7Z,10Z)_18:3(9Z,12Z,15Z)_18:3(9Z,12Z,15Z)) [plastoglobuli] | several | 2.3.1.- | ATAre_6_3G35650 | -
PES_pg58_EXP_1: phytyl ester synthase | [FA0705] CoA 16:3(7Z,10Z,13Z) [(7Z,10Z,13Z)-Hexadecatrienoyl-CoA] [chloroplastMembrane] + [GL0201] DG(16:0/16:0) [chloroplastMembrane] + 0.459743 prot_G00400 [chloroplast] => CoA [chloroplast] + [GL0301] TG(16:0/16:0/16:3(7Z,10Z,13Z)) [plastoglobuli] | several | 2.3.1.- | ATAre_6_1G50450 | -
PES_pg58_EXP_2: phytyl ester synthase | [FA0705] CoA 16:3(7Z,10Z,13Z) [(7Z,10Z,13Z)-Hexadecatrienoyl-CoA] [chloroplastMembrane] + [GL0201] DG(16:0/16:0) [chloroplastMembrane] + 0.462465 prot_G00753 [chloroplast] => CoA [chloroplast] + [GL0301] TG(16:0/16:0/16:3(7Z,10Z,13Z)) [plastoglobuli] | several | 2.3.1.- | ATAre_6_3G35650 | -
PES_pg59_EXP_1: phytyl ester synthase | [FA0705] CoA 16:3(7Z,10Z,13Z) [(7Z,10Z,13Z)-Hexadecatrienoyl-CoA] [chloroplastMembrane] + [GL0201] DG(16:1(7Z)_16:0) [chloroplastMembrane] + 0.459743 prot_G00400 [chloroplast] => CoA [chloroplast] + [GL0301] TG(16:1(7Z)/16:0/16:3(7Z,10Z,13Z)) [plastoglobuli] | several | 2.3.1.- | ATAre_6_1G50450 | -
PES_pg59_EXP_2: phytyl ester synthase | [FA0705] CoA 16:3(7Z,10Z,13Z) [(7Z,10Z,13Z)-Hexadecatrienoyl-CoA] [chloroplastMembrane] + [GL0201] DG(16:1(7Z)_16:0) [chloroplastMembrane] + 0.462465 prot_G00753 [chloroplast] => CoA [chloroplast] + [GL0301] TG(16:1(7Z)/16:0/16:3(7Z,10Z,13Z)) [plastoglobuli] | several | 2.3.1.- | ATAre_6_3G35650 | -
PES_pg5_EXP_1: phytyl ester synthase | [FA0706] 16:0-acp [Hexadecanoyl-[acyl-carrier-protein]] [chloroplast] + [GL0201] DG(16:2(7Z,10Z)/16:2(7Z,10Z)) [chloroplastMembrane] + 0.459743 prot_G00400 [chloroplast] => holo-[acyl-carrier-protein] [chloroplast] + [GL0301] TG(16:2(7Z,10Z)/16:2(7Z,10Z)/16:0) [plastoglobuli] | several | 2.3.1.- | ATAre_6_1G50450 | -
PES_pg5_EXP_2: phytyl ester synthase | [FA0706] 16:0-acp [Hexadecanoyl-[acyl-carrier-protein]] [chloroplast] + [GL0201] DG(16:2(7Z,10Z)/16:2(7Z,10Z)) [chloroplastMembrane] + 0.462465 prot_G00753 [chloroplast] => holo-[acyl-carrier-protein] [chloroplast] + [GL0301] TG(16:2(7Z,10Z)/16:2(7Z,10Z)/16:0) [plastoglobuli] | several | 2.3.1.- | ATAre_6_3G35650 | -
PES_pg60_EXP_1: phytyl ester synthase | [FA0705] CoA 16:3(7Z,10Z,13Z) [(7Z,10Z,13Z)-Hexadecatrienoyl-CoA] [chloroplastMembrane] + [GL0201] DG(16:1(7Z)/16:1(7Z)) [chloroplastMembrane] + 0.459743 prot_G00400 [chloroplast] => CoA [chloroplast] + [GL0301] TG(16:1(7Z)/16:1(7Z)/16:3(7Z,10Z,13Z)) [plastoglobuli] | several | 2.3.1.- | ATAre_6_1G50450 | -
PES_pg60_EXP_2: phytyl ester synthase | [FA0705] CoA 16:3(7Z,10Z,13Z) [(7Z,10Z,13Z)-Hexadecatrienoyl-CoA] [chloroplastMembrane] + [GL0201] DG(16:1(7Z)/16:1(7Z)) [chloroplastMembrane] + 0.462465 prot_G00753 [chloroplast] => CoA [chloroplast] + [GL0301] TG(16:1(7Z)/16:1(7Z)/16:3(7Z,10Z,13Z)) [plastoglobuli] | several | 2.3.1.- | ATAre_6_3G35650 | -
PES_pg61_EXP_1: phytyl ester synthase | [FA0705] CoA 16:3(7Z,10Z,13Z) [(7Z,10Z,13Z)-Hexadecatrienoyl-CoA] [chloroplastMembrane] + [GL0201] DG(16:1(7Z)_16:2(7Z,10Z)) [chloroplastMembrane] + 0.459743 prot_G00400 [chloroplast] => CoA [chloroplast] + [GL0301] TG(16:1(7Z)_16:2(7Z,10Z)_16:3(7Z,10Z,13Z)) [plastoglobuli] | several | 2.3.1.- | ATAre_6_1G50450 | -
PES_pg61_EXP_2: phytyl ester synthase | [FA0705] CoA 16:3(7Z,10Z,13Z) [(7Z,10Z,13Z)-Hexadecatrienoyl-CoA] [chloroplastMembrane] + [GL0201] DG(16:1(7Z)_16:2(7Z,10Z)) [chloroplastMembrane] + 0.462465 prot_G00753 [chloroplast] => CoA [chloroplast] + [GL0301] TG(16:1(7Z)_16:2(7Z,10Z)_16:3(7Z,10Z,13Z)) [plastoglobuli] | several | 2.3.1.- | ATAre_6_3G35650 | -
PES_pg62_EXP_1: phytyl ester synthase | [FA0705] CoA 16:3(7Z,10Z,13Z) [(7Z,10Z,13Z)-Hexadecatrienoyl-CoA] [chloroplastMembrane] + [GL0201] DG(16:2(7Z,10Z)/16:2(7Z,10Z)) [chloroplastMembrane] + 0.459743 prot_G00400 [chloroplast] => CoA [chloroplast] + [GL0301] TG(16:2(7Z,10Z)_16:2(7Z,10Z)_16:3(7Z,10Z,13Z)) [plastoglobuli] | several | 2.3.1.- | ATAre_6_1G50450 | -
PES_pg62_EXP_2: phytyl ester synthase | [FA0705] CoA 16:3(7Z,10Z,13Z) [(7Z,10Z,13Z)-Hexadecatrienoyl-CoA] [chloroplastMembrane] + [GL0201] DG(16:2(7Z,10Z)/16:2(7Z,10Z)) [chloroplastMembrane] + 0.462465 prot_G00753 [chloroplast] => CoA [chloroplast] + [GL0301] TG(16:2(7Z,10Z)_16:2(7Z,10Z)_16:3(7Z,10Z,13Z)) [plastoglobuli] | several | 2.3.1.- | ATAre_6_3G35650 | -
PES_pg64_EXP_1: phytyl ester synthase | [FA0705] CoA 16:3(7Z,10Z,13Z) [(7Z,10Z,13Z)-Hexadecatrienoyl-CoA] [chloroplastMembrane] + [GL0201] DG(18:1(9Z)/16:0), prokaryotic [chloroplastMembrane] + 0.459743 prot_G00400 [chloroplast] => CoA [chloroplast] + [GL0301] TG(18:1(9Z)/16:0/16:3(7Z,10Z,13Z)) [plastoglobuli] | several | 2.3.1.- | ATAre_6_1G50450 | -
PES_pg64_EXP_2: phytyl ester synthase | [FA0705] CoA 16:3(7Z,10Z,13Z) [(7Z,10Z,13Z)-Hexadecatrienoyl-CoA] [chloroplastMembrane] + [GL0201] DG(18:1(9Z)/16:0), prokaryotic [chloroplastMembrane] + 0.462465 prot_G00753 [chloroplast] => CoA [chloroplast] + [GL0301] TG(18:1(9Z)/16:0/16:3(7Z,10Z,13Z)) [plastoglobuli] | several | 2.3.1.- | ATAre_6_3G35650 | -
PES_pg65_EXP_1: phytyl ester synthase | [FA0705] CoA 16:3(7Z,10Z,13Z) [(7Z,10Z,13Z)-Hexadecatrienoyl-CoA] [chloroplastMembrane] + [GL0201] DG(18:1(9Z)/16:1(7Z)), prokaryotic [chloroplastMembrane] + 0.459743 prot_G00400 [chloroplast] => CoA [chloroplast] + [GL0301] TG(18:1(9Z)/16:1(7Z)/16:3(7Z,10Z,13Z)) [plastoglobuli] | several | 2.3.1.- | ATAre_6_1G50450 | -
PES_pg65_EXP_2: phytyl ester synthase | [FA0705] CoA 16:3(7Z,10Z,13Z) [(7Z,10Z,13Z)-Hexadecatrienoyl-CoA] [chloroplastMembrane] + [GL0201] DG(18:1(9Z)/16:1(7Z)), prokaryotic [chloroplastMembrane] + 0.462465 prot_G00753 [chloroplast] => CoA [chloroplast] + [GL0301] TG(18:1(9Z)/16:1(7Z)/16:3(7Z,10Z,13Z)) [plastoglobuli] | several | 2.3.1.- | ATAre_6_3G35650 | -
PES_pg66_EXP_1: phytyl ester synthase | [FA0705] CoA 16:3(7Z,10Z,13Z) [(7Z,10Z,13Z)-Hexadecatrienoyl-CoA] [chloroplastMembrane] + [GL0201] DG(16:0/18:3(9Z,12Z,15Z)), eukaryotic [chloroplastMembrane] + 0.459743 prot_G00400 [chloroplast] => CoA [chloroplast] + [GL0301] TG(16:0_16:3(7Z,10Z,13Z)_18:3(9Z,12Z,15Z)) [plastoglobuli] | several | 2.3.1.- | ATAre_6_1G50450 | -
PES_pg66_EXP_2: phytyl ester synthase | [FA0705] CoA 16:3(7Z,10Z,13Z) [(7Z,10Z,13Z)-Hexadecatrienoyl-CoA] [chloroplastMembrane] + [GL0201] DG(16:0/18:3(9Z,12Z,15Z)), eukaryotic [chloroplastMembrane] + 0.462465 prot_G00753 [chloroplast] => CoA [chloroplast] + [GL0301] TG(16:0_16:3(7Z,10Z,13Z)_18:3(9Z,12Z,15Z)) [plastoglobuli] | several | 2.3.1.- | ATAre_6_3G35650 | -
PES_pg67_EXP_1: phytyl ester synthase | [FA0705] CoA 16:3(7Z,10Z,13Z) [(7Z,10Z,13Z)-Hexadecatrienoyl-CoA] [chloroplastMembrane] + [GL0201] DG(18:1(9Z)/16:2(7Z,10Z)), prokaryotic [chloroplastMembrane] + 0.459743 prot_G00400 [chloroplast] => CoA [chloroplast] + [GL0301] TG(16:2(7Z,10Z)_16:3(7Z,10Z,13Z)_18:1(9Z)) [plastoglobuli] | several | 2.3.1.- | ATAre_6_1G50450 | -